# Toluene degradation - Vibrio vulnificus CMCP6
KEGG pathway vvu00623
Organism: Vibrio vulnificus CMCP6 (Prokaryotes > Bacteria > other Gammaproteobacteria > Vibrio)
Projected from a reference pathway through KEGG orthologs, so not all of it need apply to this organism.
Class: Metabolism > Xenobiotics biodegradation and metabolism

## Reactions
* 3-Chloro-2-methyldienelactone => 3-Chloro-2-methylmaleylacetate. 3-Chloro-2-methyldienelactone + H2O <=> 3-Chloro-2-methylmaleylacetate (R09220, EC 3.1.1.45). Catalysed by carboxymethylenebutenolidase: VV2_0395.
* 2-Chloro-5-methyl-cis-dienelactone => 2-Chloro-5-methylmaleylacetate. 2-Chloro-5-methyl-cis-dienelactone + H2O <=> 2-Chloro-5-methylmaleylacetate (R09222, EC 3.1.1.45). Catalysed by carboxymethylenebutenolidase: VV2_0395.
